Path2Models BMID000000141577: Glycerophospholipid metabolism
Organism: Bordetella bronchiseptica (strain ATCC BAA-588 / NCTC 13252 / RB50)
24 reactions and 27 genes.
The model assigns no subsystems; reactions are grouped by the KEGG pathway of their KEGG reaction, so a group may be only a fragment of its pathway. Arrows are two-way because the pipeline did not curate directions.

1. CDP-diacylglycerol:L-serine 3-phosphatidyltransferase, EC 2.7.8.8
   H(+) + CMP + 3-sn-phosphatidyl-L-serine <-> a CDP-diacylglycerol + L-serine  (intracellular)
   Genes: BB3884 or MetaCyc_BB3884_MONOMER
   KEGG R01800

2. CTP:phosphatidate cytidyltransferase, EC 2.7.7.41
   H(+) + diphosphate(3-) + a CDP-diacylglycerol <-> H(+) + a 1,2-diacylglycerol-3-phosphate + CTP(3-)  (intracellular)
   Genes: BB2610 or MetaCyc_BB2610_MONOMER
   KEGG R01799

3. acyl-CoA:1-acyl-sn-glycerol-3-phosphate 2-O-acyltransferase, EC 2.3.1.51
   a 1,2-diacylglycerol-3-phosphate + CoA <-> 1-acyl-sn-glycerol 3-phosphate + acyl-CoA  (intracellular)
   Genes: BB4092 or BB4401
   KEGG R02241

4. acyl-CoA:sn-glycerol-3-phosphate 1-O-acyltransferase, EC 2.3.1.15
   CoA + 1-acyl-sn-glycerol 3-phosphate <-> acyl-CoA + sn-glycerol 3-phosphate(2-)  (intracellular)
   Genes: BB3021 or BB3759
   KEGG R00851

5. Phosphatidylglycerol cholinephosphohydrolase, EC 3.1.4.3
   H2O + sn-glycerol 3-phosphate(2-) <-> H(+) + 1,2-diacyl-sn-glycerol + sn-glycerol 3-phosphate(2-)  (intracellular)
   Genes: BB3406
   KEGG R02027

6. ATP:1,2-diacylglycerol 3-phosphotransferase, EC 2.7.1.107
   H(+) + a 1,2-diacylglycerol-3-phosphate + ADP <-> ATP + 1,2-diacyl-sn-glycerol  (intracellular)
   Genes: BB0959 or MetaCyc_BB0959_MONOMER
   KEGG R02240

7. Phosphatidylcholine cholinephosphohydrolase, EC 3.1.4.3
   H(+) + choline phosphate + 1,2-diacyl-sn-glycerol <-> a 1,2-diacyl-sn-glycero-3-phosphocholine + H2O  (intracellular)
   Genes: BB3406
   KEGG R01312

8. Phosphatidylcholine 1-acylhydrolase, EC 3.1.1.32
   H(+) + 2-acylglycerophosphocholine + fatty acid anion <-> H(+) + a 1,2-diacyl-sn-glycero-3-phosphocholine + H2O  (intracellular)
   KEGG R01314, R01316

9. Phosphatidylcholine 2-acylhydrolase, EC 3.1.1.4
   H(+) + fatty acid anion + 1-acylglycerophosphocholine <-> H(+) + a 1,2-diacyl-sn-glycero-3-phosphocholine + H2O  (intracellular)
   KEGG R01313, R01315

10. Phosphatidylcholine phosphatidohydrolase, EC 3.1.4.4
   H(+) + a 1,2-diacylglycerol-3-phosphate + choline <-> a 1,2-diacyl-sn-glycero-3-phosphocholine + H2O  (intracellular)
   Genes: MetaCyc_BB1969_MONOMER or MetaCyc_BB0822_MONOMER
   KEGG R01310

11. Phosphatidylethanolamine ethanolaminephosphohydrolase, EC 3.1.4.3
   H2O + sn-glycero-3-phosphoethanolamine zwitterion <-> phosphoethanolamine + 1,2-diacyl-sn-glycerol  (intracellular)
   Genes: BB3406
   KEGG R02052

12. 1,2-diacyl-sn-glycerol 3-phosphate phosphohydrolase, EC 3.1.3.4, 3.1.3.81
   1,2-diacyl-sn-glycerol + phosphate <-> a 1,2-diacylglycerol-3-phosphate + H2O  (intracellular)
   Genes: BB0959
   KEGG R02239

13. CTP:1,2-diacyl-sn-glycerol 3-phosphotransferase, EC 2.7.1.174
   H(+) + a 1,2-diacylglycerol-3-phosphate + CDP <-> 1,2-diacyl-sn-glycerol + CTP(3-)  (intracellular)
   Genes: BB0959
   KEGG R09944

14. sn-Glycero-3-phosphoethanolamine glycerophosphohydrolase, EC 3.1.4.2, 3.1.4.46
   H2O + sn-glycero-3-phosphoethanolamine zwitterion <-> H(+) + ethanolamine + sn-glycerol 3-phosphate(2-)  (intracellular)
   Genes: BB3008
   KEGG R01470

15. L-1-phosphatidylethanolamine:L-serine phosphatidyltransferase, EC 2.7.8.29
   ethanolamine + 3-sn-phosphatidyl-L-serine <-> sn-glycero-3-phosphoethanolamine zwitterion + L-serine  (intracellular)
   Genes: BB2894
   KEGG R07376

16. Phsophatidyl-L-serine carboxy-lyase, EC 4.1.1.65
   H(+) + 3-sn-phosphatidyl-L-serine <-> CO(2) + sn-glycero-3-phosphoethanolamine zwitterion  (intracellular)
   Genes: BB2894 or MetaCyc_BB2894_MONOMER
   KEGG R02055

17. sn-Glycerol-3-phosphate:NAD+ 2-oxidoreductase, EC 1.1.1.261, 1.1.1.8, 1.1.1.94
   H(+) + NADH(2-) + glycerone phosphate <-> sn-glycerol 3-phosphate(2-) + NAD(+)  (intracellular)
   Genes: BB0294
   KEGG R00842

18. sn-Glycerol-3-phosphate:NADP+ 2-oxidoreductase, EC 1.1.1.261, 1.1.1.94
   H(+) + NADPH + glycerone phosphate <-> NADP(+) + sn-glycerol 3-phosphate(2-)  (intracellular)
   Genes: BB0294 or MetaCyc_BB0294_MONOMER
   KEGG R00844

19. sn-Glycerol-3-phosphate:(acceptor) 2-oxidoreductase, EC 1.1.5.3, 1.1.99.5
   H(+) + sn-glycerol 3-phosphate(2-) + FAD <-> H(+) + FADH2 + glycerone phosphate  (intracellular)
   Genes: BB3060
   KEGG R00848

20. Phosphatidylglycerophosphate phosphohydrolase, EC 3.1.3.27
   H2O + 3-(3-sn-phosphatidyl)-sn-glycerol 1-phosphate <-> sn-glycerol 3-phosphate(2-) + phosphate  (intracellular)
   Genes: BB0955 or MetaCyc_BB0955_MONOMER
   KEGG R02029

21. sn-Glycero-3-phosphocholine glycerophosphohydrolase, EC 3.1.4.2, 3.1.4.46
   H2O + L-alpha-glycerophosphocholine <-> H(+) + sn-glycerol 3-phosphate(2-) + choline  (intracellular)
   Genes: BB3008
   KEGG R01030

22. CDP-diacylglycerol:sn-glycerol-3-phosphate 3-phosphatidyltransferase, EC 2.7.8.5
   H(+) + CMP + 3-(3-sn-phosphatidyl)-sn-glycerol 1-phosphate <-> a CDP-diacylglycerol + sn-glycerol 3-phosphate(2-)  (intracellular)
   Genes: BB3342 or MetaCyc_BB3342_MONOMER
   KEGG R01801

23. CDP-diacylglycerol:phosphatidylglycerol 3-phosphatidyltransferase, EC 2.7.8.-, 2.7.8.5
   H(+) + CMP + a cardiolipin <-> a CDP-diacylglycerol + sn-glycerol 3-phosphate(2-)  (intracellular)
   Genes: BB0117 or BB1647 or BB2835
   KEGG R02030

24. R07390, EC 2.7.8.-
   alditol + a cardiolipin <-> 2 sn-glycerol 3-phosphate(2-)  (intracellular)
   Genes: BB0117 or BB1647 or BB2835 or MetaCyc_BB2835_MONOMER
   KEGG R07390

Genes: BB3884, MetaCyc_BB3884_MONOMER, BB4092, BB4401, BB3021, BB3759, BB0959, MetaCyc_BB0959_MONOMER, BB3406, BB3008, BB0294, MetaCyc_BB0294_MONOMER, BB3060, BB0955, MetaCyc_BB0955_MONOMER, BB2610, MetaCyc_BB2610_MONOMER, BB2894, MetaCyc_BB2894_MONOMER, BB3342, MetaCyc_BB3342_MONOMER, BB0117, BB1647, BB2835, MetaCyc_BB2835_MONOMER, MetaCyc_BB1969_MONOMER, MetaCyc_BB0822_MONOMER